One subsystem of AGORA2 Staphylococcus epidermidis VCU071, a genome-scale metabolic model of Staphylococcus epidermidis VCU071, version 2.01: 29 reactions and 28 genes.

- chorismate + L-glutamine -> 4-amino-4-deoxychorismate + L-glutamate in the cytosol. 4-amino-4-deoxychorismate synthase (EC 2.6.1.85), encoded by 904325.3.2117_22.peg or 904325.3.2118_21.peg.
- 4-amino-4-deoxychorismate -> 4-Aminobenzoate + H+ + Pyruvate in the cytosol. 4-aminobenzoate synthase (EC 4.1.3.38), encoded by 904325.3.2116.peg.
- 2-Amino-4-hydroxy-6-hydroxymethyl-7,8-dihydropteridine + 4-Aminobenzoate -> Dihydropteroate + H2O in the cytosol. dihydropteroate synthase (EC 2.5.1.15), encoded by (WP_002498816.1 or SEVCU071_RS10840) or WP_002473670.1.
- ATP + Dihydropteroate + L-glutamate -> ADP + 7,8-Dihydrofolate + H+ + phosphate in the cytosol. dihydrofolate synthase (EC 6.3.2.12), encoded by 904325.3.2145_11_19.peg.
- 7,8-Dihydrofolate + NADP+ <-> Folate + NADPH in the cytosol. dihydrofolate reductase (EC 1.5.1.3), encoded by SEVCU071_RS08150.
- 7,8-Dihydrofolate + H+ + NADPH <-> NADP+ + 5,6,7,8-Tetrahydrofolate in the cytosol. Dihydrofolate Reductase (EC 1.5.1.3), encoded by 904325.3.595_12.peg.
- 5-formyltetrahydrofolate(2-) + L-glutamate <-> H+ + N-Formyl-L-glutamate + 5,6,7,8-Tetrahydrofolate in the cytosol. 5-Formyltetrahydrofolate:L-glutamate N-formiminotransferase, encoded by WP_032603680.1 or SEVCU071_RS10275.
- ATP + L-glutamate + 5,6,7,8-Tetrahydrofolate -> ADP + H+ + phosphate + Tetrahydrofolyl-[Glu](2) in the cytosol. TetrahydrofolateL-glutamate gamma-ligase (ADP-forming) (EC 6.3.2.17), encoded by 904325.3.2145_11_19.peg.
- ATP + Formate + 5,6,7,8-Tetrahydrofolate -> 10-Formyltetrahydrofolate + ADP + phosphate in the cytosol. Formate-Tetrahydrofolate Ligase (EC 6.3.2.17), encoded by SEVCU071_RS01255 or WP_002474716.1.
- 10-Formyltetrahydrofolate + ATP + 4 L-glutamate -> 10-formyltetrahydrofolate-[Glu](5) + ADP + 3 H2O + H+ + phosphate in the cytosol. Folylpolyglutamate Synthetase (10Fthf) (EC 6.3.2.17), encoded by SEVCU071_RS00615 and SEVCU071_RS00615.
- H2O + 5,10-Methenyltetrahydrofolate <-> 10-Formyltetrahydrofolate + H+ in the cytosol. Methenyltetrahydrofolate Cyclohydrolase (EC 3.5.4.9), encoded by (SEVCU071_RS01255 or WP_002474716.1) or (SEVCU071_RS02175 and SEVCU071_RS02175).
- 5-Formiminotetrahydrofolate + L-glutamate <-> N-Formimidoyl-L-glutamate + H+ + 5,6,7,8-Tetrahydrofolate in the cytosol. Glutamate formiminotransferase (EC 2.1.2.5) @ Glutamate formyltransferase, encoded by SEVCU071_RS10275 or WP_032603680.1.
- Glycine + NAD+ + 5,6,7,8-Tetrahydrofolate -> CO2 + 5,10-Methylenetetrahydrofolate + NADH + Ammonium in the cytosol. Glycine Cleavage System (EC 2.1.2.10), encoded by WP_002474585.1 or SEVCU071_RS02130.
- 5-Methyltetrahydrofolate + NADP+ <-> 2 H+ + 5,10-Methylenetetrahydrofolate + NADPH in the cytosol. methylenetetrahydrofolate reductase NADPH2 (EC 1.5.1.20), encoded by SEVCU071_RS07090.
- 5,10-Methylenetetrahydrofolate + NADP+ <-> 5,10-Methenyltetrahydrofolate + NADPH in the cytosol. Methylenetetrahydrofolate Dehydrogenase (NADP) (EC 1.5.1.5), encoded by SEVCU071_RS02175 and SEVCU071_RS02175.
- 5-formyltetrahydrofolate(2-) + H+ <-> H2O + 5,10-Methenyltetrahydrofolate in the cytosol. aminomethyltransferase, encoded by SEVCU071_RS02130 or WP_002474585.1.
- N2-Formyl-N1-(5-phospho-D-ribosyl)glycinamide + 2 H+ + 5,6,7,8-Tetrahydrofolate <-> N1-(5-Phospho-D-ribosyl)glycinamide + H2O + 5,10-Methenyltetrahydrofolate in the cytosol. rxn03005, encoded by WP_002474585.1 or SEVCU071_RS02130.
- 2-Amino-4-hydroxy-6-hydroxymethyl-7,8-dihydropteridine diphosphate + 4-Aminobenzoate -> Dihydropteroate + Diphosphate in the cytosol. dihydropteroate synthase (EC 2.5.1.15), encoded by 904325.3.26.peg.
- 7,8-dihydroneopterin 3-triphosphate(4-) + 3 H2O -> Dihydroneopterin + 2 H+ + 3 phosphate in the cytosol. alkaline phosphatase (Dihydroneopterin) (EC 3.1.3.1), encoded by SEVCU071_RS05575 or EQW00_RS01715 or WP_002474855.1.
- Dihydroneopterin -> 2-Amino-4-hydroxy-6-hydroxymethyl-7,8-dihydropteridine + glycolaldehyde in the cytosol. dihydroneopterin aldolase (EC 4.1.2.25), encoded by 904325.3.25_7.peg.
- 2-Amino-4-hydroxy-6-hydroxymethyl-7,8-dihydropteridine + ATP -> 2-Amino-4-hydroxy-6-hydroxymethyl-7,8-dihydropteridine diphosphate + AMP + H+ in the cytosol. 2-amino-4-hydroxy-6-hydroxymethyldihydropteridine diphosphokinase (EC 2.7.6.3), encoded by 904325.3.24.peg.
- meso-2,6-Diaminoheptanedioate + H2O + NADP+ <-> H+ + L-2-Amino-6-oxopimelate + NADPH + Ammonium in the cytosol. Meso-diaminopimelate D-dehydrogenase (EC 1.4.1.16), encoded by 904325.3.558.peg.
- 7,8-dihydroneopterin 3-triphosphate(4-) + H2O -> Dihydroneopterin monophosphate + H+ + Diphosphate in the cytosol. Dihydroneopterin triphosphate pyrophosphatase (EC 3.6.1.-), no gene assigned.
- Dihydroneopterin monophosphate + H2O -> Dihydroneopterin + phosphate in the cytosol. Dihydroneopterin monophosphate dephosphorylase (EC 3.6.1.-), no gene assigned.
- 5-formyltetrahydrofolate(2-) + ATP -> ADP + 5,10-Methenyltetrahydrofolate + phosphate in the cytosol. 5-Formethyltetrahydrofolate Cyclo-Ligase (EC 6.3.3.2), encoded by SEVCU071_RS07620 or WP_002473636.1.
- GTP + H2O -> Formamidopyrimidine nucleoside triphosphate in the cytosol. GTP 7, 8-8, 9-Dihydrolase (EC 3.5.4.16), encoded by SEVCU071_RS04825.
- Formamidopyrimidine nucleoside triphosphate + H2O -> 2,5-Diaminopyrimidine nucleoside triphosphate + Formate + H+ in the cytosol. Formamidopyrimidine Nucleoside Triphosphate 7, 8-8, 9-Dihydrolase (EC 3.5.4.16), encoded by SEVCU071_RS04825.
- 2,5-Diaminopyrimidine nucleoside triphosphate -> 2,5-Diamino-6-(5-triphosphoryl-3,4-trihydroxy-2-oxopentyl)- amino-4-oxopyrimidine in the cytosol. GTP 7, 8-8, 9-Dihydrolase (EC 3.5.4.16), encoded by SEVCU071_RS04825.
- 7,8-dihydroneopterin 3-triphosphate(4-) + H2O -> 2,5-Diamino-6-(5-triphosphoryl-3,4-trihydroxy-2-oxopentyl)- amino-4-oxopyrimidine in the cytosol. 2-Amino-4-Hydroxy-6- (Erythro-1, 2, 3-Trihydroxypropyl) Dihydropteridine Triphosphate 7, 8-8, 9-Dihydrolase (EC 3.5.4.16), encoded by SEVCU071_RS04825.

Genes: WP_032603680.1, SEVCU071_RS10275, 904325.3.2116.peg, 904325.3.2117_22.peg, 904325.3.2118_21.peg, SEVCU071_RS05575, EQW00_RS01715, WP_002474855.1, 904325.3.558.peg, SEVCU071_RS08150, 904325.3.595_12.peg, 904325.3.2145_11_19.peg, 904325.3.25_7.peg, WP_002498816.1, SEVCU071_RS10840, WP_002473670.1, 904325.3.26.peg, SEVCU071_RS02130, WP_002474585.1, SEVCU071_RS00615, SEVCU071_RS07620, WP_002473636.1, SEVCU071_RS01255, WP_002474716.1, 904325.3.24.peg, SEVCU071_RS07090, SEVCU071_RS02175, SEVCU071_RS04825

Subsystem: Folate metabolism